blankName (saracardoso/Metabolic_Models): Protein modification
Organism: Homo sapiens
8 reactions and 205 genes.

1. MAR07624, EC 3.2.2.19
   [protein]-omega-N-(ADP-D-ribosyl)-L-arginine + H2O → [protein]-L-arginine + ADP-ribose  (cytosol)
   Genes: ADPRH

2. MAR07622, EC 3.5.3.15
   [protein]-L-arginine + H2O → [protein]-L-citrulline + NH4+  (cytosol)
   Genes: PADI2 or PADI3 or PADI1 or PADI4 or PADI6 Closed in the default model.

3. MAR09735
   [protein]-L-citrulline + H2O → [protein] + citrulline  (cytosol) Closed in the default model.

4. MAR07282
   [protein] + asparagine → [protein]-L-asparagine + H2O  (cytosol)

5. MAR07621
   [protein] + arginine → [protein]-L-arginine + H2O  (cytosol)

6. MAR07626, EC 3.2.2.19
   H2O + N(omega)-(ADP-D-ribosyl)-L-arginine → ADP-ribose + arginine  (cytosol)
   Genes: ADPRH

7. MAR07617, EC 2.7.10.1, 2.7.10.2, 2.7.12.1, 2.7.12.2
   [protein]-L-tyrosine + ATP → [protein]-tyrosine-phosphate + ADP + H+  (cytosol)
   Genes: (ERBB2 and EGFR) or (MAP2K2 and MAP2K1) or (PTK2B and EPHA1 and LCK) or (FLT4 and KDR) or FGR or MATK or DYRK4 or BTK or FYN or CLK1 or INSRR or MUSK or MAP2K3 or EPHA3 or ROS1 or STYK1 or TNK2 or LTK or ERBB3 or MAP2K4 or TIE1 or FGFR2 or FGFR3 or TESK2 or EPHA8 or TXK or MAP2K7 or FGFR1 or EPHA6 or TYRO3 or JAK2 or ABL1 or PTK6 or HCK or BMX or FLT1 or CSK or DYRK1B or TYK2 or JAK3 or MET or EPHB6 or TESK1 or MAP2K6 or FRK or PTK7 or TTK or CLK4 or ITK or PDGFRB or ZAP70 or EPHA4 or TEK or FLT3 or SRMS or DYRK2 or EPHB2 or PDGFRA or EPHA7 or TEC or BLK or MAP2K5 or IGF1R or NTRK3 or LMTK3 or EPHA2 or ABL2 or DYRK3 or EPHA5 or NTRK2 or FER or MERTK or EPHB1 or KIT or DYRK1A or FGFR4 or JAK1 or DDR2 or RYK or MST1R or LMTK2 or SYK or RET or AXL or SPRYD3 or PBK or ROR2 or PTK2 or ALK or INSR or PEAK1 or TNK1 or YES1 or CLK2 or ERBB4 or CLK3 or FES or CSF1R or EPHB3 or EPHA10 or ROR1 or EPHB4 or SRC or NTRK1 or DDR1 or INSL3 or LYN or PRAG1 Closed in the default model.

8. MAR07618, EC 3.1.3.48
   [protein]-tyrosine-phosphate + H2O → [protein]-L-tyrosine + Pi  (cytosol)
   Genes: PTPRN or PTPRU or EYA2 or PTPN3 or PTPN21 or PTPN18 or PTPN23 or CDC14A or DUSP13B or PTPRH or PTPRC or CDC14B or DUSP12 or SSH1 or PTPN4 or MTMR3 or CDKN3 or CDC25B or EYA1 or PTPRS or PTPRZ1 or DUSP3 or PTPMT1 or PTPN5 or DUSP16 or PTPN6 or PTP4A1 or EYA4 or EPM2A or DUSP22 or DNAJC6 or DUSP1 or DUSP4 or PTPRB or PTPN12 or STYXL1 or DUSP9 or PTPRE or PTPRA or DUSP26 or PTPN22 or DUSP5 or DUSP6 or SSH2 or PTPRF or DUSP10 or ACP1 or PTPN7 or DUSP11 or PTPRG or PTPRJ or DUSP15 or PTPRO or PTPN14 or PTPRK or PTPRR or PTPRD or PTPRN2 or DUSP2 or PTPDC1 or EYA3 or CDC25C or DUSP23 or DUSP19 or PTPN13 or CDC25A or DUSP7 or DUSP18 or PTPN9 or FRMPD2 or SSH3 or PTPRM or PTPN2 or PTPN11 or PTP4A2 or PTP4A3 or DUSP8 or DUSP28 or DUSP29 or DUSP21 or PTPRT or PTPN1 or STYXL2 or CHMP4A or TPTE or DUSP14 Closed in the default model.